2702.179 (emmamglass/bacterialvaginosis_interactions): Riboflavin metabolism
Organism: Gardnerella vaginalis
4 reactions and 3 genes.
The model file names no subsystems; reactions are grouped by the subsystem or pathway that their identifiers have in BiGG, VMH, KEGG or MetaCyc, so a group may be only a fragment of its pathway.
Gene identifiers with a prefix, such as gva:HMPREF0424_0288, appear to be sequence matches in KEGG and can belong to other species.

1. ATP:riboflavin 5'-phosphotransferase (rxn32424_c), EC 2.7.1.26
   Riboflavin + ATP ⇌ ADP + FMN  (cytosol)
   Genes: gva:HMPREF0424_0288 or sbr:SY1_23010

2. ATP:FMN adenylyltransferase (rxn33129_c), EC 2.7.7.2
   ATP + FMN → FAD + PPi  (cytosol)
   Genes: gva:HMPREF0424_0288 or sbr:SY1_23010

3. 5-amino-6-(5-phosphoribitylamino)uracil phosphatase (rxn31834_c), EC 3.1.3.-, 3.1.3.104
   5-Amino-6--5-phosphoribitylaminouracil + H2O → 4--1-D-Ribitylamino-5-aminouracil + Phosphate  (cytosol)
   Genes: palb:EJC50_16670

4. FAD nucleotidohydrolase (rxn00121_c), EC 3.6.1.18, 3.6.1.9
   FAD + H2O → FMN + AMP + 2 H+  (cytosol)